One subsystem of KBase model GCF_001676765.1, a genome-scale metabolic model of Mesorhizobium loti NZP2037: 6 reactions and 24 genes.
The model file names no subsystems; reactions are grouped by the subsystem or pathway that their identifiers have in BiGG, VMH, KEGG or MetaCyc, so a group may be only a fragment of its pathway.

reaction | equation | compartment | EC | gene rule | PMID
3-Oxopropanoate:NAD+ oxidoreductase (decarboxylating, CoA-acetylating) | NAD + CoA + 3-Oxopropanoate ⇌ NADH + CO2 + Acetyl-CoA | cytosol | 1.2.1.18, 1.2.1.27 | A9174_RS06080 | -
L-Alanine:3-oxopropanoate aminotransferase | L-Alanine + 3-Oxopropanoate ⇌ Pyruvate + beta-Alanine | cytosol | 2.6.1.18 | A9174_RS20300 and A9174_RS18135 | -
3-aminopropanal:NAD+ oxidoreductase | NADH + 2 H+ + beta-Alanine ⇌ H2O + NAD + 3-Aminopropanal | cytosol | 1.2.1.-, 1.2.1.19, 1.2.1.3 | A9174_RS13805 and A9174_RS31735 and A9174_RS09560 and A9174_RS15570 and A9174_RS30440 and A9174_RS03400 and A9174_RS35335 and A9174_RS13305 and A9174_RS35585 and A9174_RS05940 and A9174_RS32180 and A9174_RS15965 and A9174_RS05430 | -
(R)-Pantoate:beta-alanine ligase (AMP-forming) | ATP + beta-Alanine + Pantoate → PPi + AMP + 2 H+ + PAN | cytosol | 6.3.2.1 | A9174_RS24020 | -
3-Hydroxypropionyl-CoA hydro-lyase | 3-Hydroxypropanoyl-CoA ⇌ H2O + Acrylyl-CoA | cytosol | 4.2.1.116, 4.2.1.17 | A9174_RS28590 and A9174_RS00515 and A9174_RS05425 and A9174_RS17315 and A9174_RS25140 | -
L-aspartate 1-carboxy-lyase (beta-alanine-forming) | L-Aspartate + H+ → CO2 + beta-Alanine | cytosol | 4.1.1.11, 4.1.1.15 | A9174_RS32210 and A9174_RS32800 | -

Subsystem: beta-Alanine metabolism